BC03LN_64 (blhansen/GEM_method_review): NAD Metabolism
Organism: an organism or community that the file does not name
3 reactions and 2 genes.
The model file names no subsystems; reactions are grouped by the subsystem or pathway that their identifiers have in BiGG, VMH, KEGG or MetaCyc, so a group may be only a fragment of its pathway.

1. NAD nucleosidase,extracellular (NADNe), EC 3.2.2.5, 3.2.2.6, 3.5.1.-
   H2O + NAD(1-) → ADP-D-ribose(2-) + H+ + nicotinamide  (extracellular space)
   Genes: HGNC:1667

2. NADP nucleosidase,extracellular (NADPNe), EC 3.2.2.6
   H2O + NADP(3-) → ADP-D-ribose 2'-phosphate(4-) + H+ + nicotinamide  (extracellular space)
   Genes: HGNC:1667

3. NMN synthetase (NMNS), EC 2.4.2.12
   H+ + nicotinamide + 5-O-phosphonato-alpha-D-ribofuranosyl diphosphate(5-) → NMN(-) + diphosphate(3-)  (cytoplasm)
   Genes: HGNC:30092